One subsystem of AGORA2 Streptococcus pneumoniae MLV 016, a genome-scale metabolic model of Streptococcus pneumoniae MLV 016, version 2.01: 7 reactions and 6 genes.

- 5-amino-1-(5-phospho-D-ribosyl)imidazole-4-carboxylate + H+ -> 5-amino-1-(5-phospho-D-ribosyl)imidazole + CO2 in the cytosol. 5aizc decarboxylase (EC 4.1.1.21), encoded by (SPMLV016_RS13260 and SPMLV016_RS13265) or SPMLV016_RS13260 or SPMLV016_RS13265. MetaNetX MNXR81638.
- 2-deoxyadenosine + phosphate <-> 2-Deoxy-D-ribose 1-phosphate + Adenine in the cytosol. Purine-Nucleoside Phosphorylase (Deoxyadenosine) (EC 2.4.2.1), encoded by SPMLV016_RS07430 or SPMLV016_RS07420. Rhea 27745; KEGG R02557; MetaNetX MNXR103344.
- Deoxyguanosine + phosphate <-> 2-Deoxy-D-ribose 1-phosphate + Guanine in the cytosol. Purine-Nucleoside Phosphorylase (Deoxyguanosine) (EC 2.4.2.1, 2.4.2.4), encoded by SPMLV016_RS07430 or SPMLV016_RS07420. Rhea 27741; KEGG R01969; MetaNetX MNXR103346.
- Deoxyinosine + phosphate <-> 2-Deoxy-D-ribose 1-phosphate + Hypoxanthine in the cytosol. Purine-Nucleoside Phosphorylase (Deoxyinosine) (EC 2.4.2.1, 2.4.2.4), encoded by SPMLV016_RS07420 or SPMLV016_RS07430. Rhea 27753; KEGG R02748; MetaNetX MNXR103348.
- Inosine + phosphate <-> Hypoxanthine + alpha-D-Ribose 1-phosphate in the cytosol. Purine-Nucleoside Phosphorylase (Inosine) (EC 2.4.2.1, 2.4.2.15), encoded by SPMLV016_RS07430 or SPMLV016_RS07420. Rhea 27649; KEGG R01863; MetaNetX MNXR103347.
- Guanosine + phosphate <-> Guanine + alpha-D-Ribose 1-phosphate in the cytosol. Purine-Nucleoside Phosphorylase (Guanosine) (EC 2.4.2.1, 2.4.2.15), encoded by SPMLV016_RS07430 or SPMLV016_RS07420. Rhea 13236; KEGG R02147; MetaNetX MNXR103345.
- 5-Phospho-alpha-D-ribose 1-diphosphate + Xanthine -> Diphosphate + Xanthosine 5-phosphate in the cytosol. xanthine phosphoribosyltransferase (EC 2.4.2.22, 2.4.2.8), encoded by SPMLV016_RS10100 or SPMLV016_RS05320. KEGG R02142; MetaNetX MNXR105243.

Subsystem: Purine catabolism